One subsystem of Lactobacillus_SEED_model (itsamit/BovineGut), a genome-scale metabolic model of an organism or community that the file does not name: 9 reactions and 8 genes.
The model file names no subsystems; reactions are grouped by the subsystem or pathway that their identifiers have in BiGG, VMH, KEGG or MetaCyc, so a group may be only a fragment of its pathway.

reaction | equation | compartment | EC | gene rule | PMID
ATP:(R)-mevalonate 5-phosphotransferase | ATP + Mevalonic acid ⇌ ADP + H+ + 5-phosphomevalonate | cytosol_0 | 2.7.1.36 | fig|6666666.1104740.peg.1287 or fig|6666666.1104740.peg.108 | -
ATP:(R)-5-phosphomevalonate phosphotransferase | ATP + H+ + 5-phosphomevalonate ⇌ ADP + 5-diphosphomevalonate | cytosol_0 | 2.7.4.2 | fig|6666666.1104740.peg.1285 | -
ATP R 5 diphosphomevalonate carboxy lyase adding ATP isopentenyl diphosphate forming | ATP + 5-diphosphomevalonate → ADP + Phosphate + CO2 + Isopentenyldiphosphate | cytosol_0 | 4.1.1.33 | fig|6666666.1104740.peg.1286 | -
Isopentenyl-diphosphate delta3-delta2-isomerase | Isopentenyldiphosphate ⇌ DMAPP | cytosol_0 | 5.3.3.2 | fig|6666666.1104740.peg.1284 | -
Dimethylallyl-diphosphate:isopentenyl-diphosphate | Isopentenyldiphosphate + DMAPP → PPi + H+ + Geranyldiphosphate | cytosol_0 | 2.5.1.1 | (fig|6666666.1104740.peg.124) and unknown genes | -
Geranyl-diphosphate:isopentenyl-diphosphate geranyltrans-transferase | Isopentenyldiphosphate + Geranyldiphosphate → PPi + H+ + Farnesyldiphosphate | cytosol_0 | 2.5.1.10 | ((fig|6666666.1104740.peg.124) and unknown genes or fig|6666666.1104740.peg.124 | -
Undecaprenyl diphosphate synthase | 8 Isopentenyldiphosphate + Farnesyldiphosphate ⇌ 8 PPi + 8 H+ + Bactoprenyl diphosphate | cytosol_0 | 2.5.1.31 | fig|6666666.1104740.peg.1239 | -
2E 6E farnesyl diphosphate isopentenyl diphosphate farnesyltranstransferase adding 3 isopentenyl units | Farnesyldiphosphate + 3 Isopentenyldiphosphate → 3 H+ + 3 PPi + all-trans-Hexaprenyl diphosphate | cytosol_0 | 2.5.1.83 | unknown gene | -
Mevalonate NAD plus oxidoreductase CoA acetylating | 2 NAD + CoA + Mevalonic acid ⇌ 2 NADH + 2 H+ + HMG-CoA | cytosol_0 | 1.1.1.88 | fig|6666666.1104740.peg.2143 | -

Genes: fig|6666666.1104740.peg.1284, fig|6666666.1104740.peg.1286, fig|6666666.1104740.peg.1287, fig|6666666.1104740.peg.108, fig|6666666.1104740.peg.2143, fig|6666666.1104740.peg.124, fig|6666666.1104740.peg.1285, fig|6666666.1104740.peg.1239

Subsystem: Terpenoid backbone biosynthesis